Alternate Carbon Metabolism in Roseburia intestinalis
Subsystem of Roseburia intestinalis L1 82 (maitevs/proyecto_redes), a genome-scale metabolic model of Roseburia intestinalis. It holds 50 reactions and 65 genes.
The model file names no subsystems; reactions are grouped by the subsystem or pathway that their identifiers have in BiGG, VMH, KEGG or MetaCyc, so a group may be only a fragment of its pathway.

reaction | equation | compartment | EC | gene rule | PMID
5-dehydro-D-gluconate reductase | 5-Dehydro-D-gluconate + H+ + NADPH ⇌ D-gluconate + NADP+ | cytosol | 1.1.1, 1.1.1.69 | 536231_5_peg_789 | -
Alcohol dehydrogenase (butanol) | Butanol + NAD+ ⇌ Butanal + H+ + NADH | cytosol | 1.1.1, 1.1.1.- | 536231_5_peg_3014 | -
L-arabinose isomerase | L-arabinose ⇌ L-Ribulose | cytosol | 5.3.1.4, 5.3.1.5 | 536231_5_peg_2663 | -
L-ribulokinase (L-ribulose) | ATP-energy + L-Ribulose → ADP + H+ + L-Ribulose 5-phosphate | cytosol | 2.7.1.16 | - | -
L-ribulose-phosphate 4-epimerase | L-Ribulose 5-phosphate ⇌ D-xylulose 5-phosphate(2-) | cytosol | 5.1.3.4 | 536231_5_peg_2658 | -
Beta-fructofuranosidase | H2O + Sucrose 6-phosphate → D-Fructose + D-Glucose 6-phosphate | cytosol | 3.2.1.26 | 536231_5_peg_1237 | -
Hexokinase (D-Fructose:ATP) | ATP-energy + D-Fructose → ADP + D-Fructose 6-phosphate + H+ | cytosol | 2.7.1.1, 2.7.1.4 | - | -
Mannose-6-Phosphate Isomerase | D-Mannose 6-phosphate ⇌ D-Fructose 6-phosphate | cytosol | 5.3.1.8 | 536231_5_peg_359 and 536231_5_peg_360 | -
Phosphoglucomutase | D-Glucose 1-phosphate ⇌ D-Glucose 6-phosphate | cytosol | 5.4.2.2, 5.4.2.5, 5.4.2.8 | - | -
A-galactosidase (melibiose) | H2O + Melibiose → D-Galactose + D-glucose | cytosol | 3.2.1.22 | 536231_5_peg_1240 or 536231_5_peg_370 or 536231_5_peg_758 | -
B-galactosidase | H2O + Lactose → D-Galactose + D-glucose | cytosol | 3.2.1.108, 3.2.1.23 | (536231_5_peg_1247 and 536231_5_peg_2809 and 536231_5_peg_3145 and 536231_5_peg_3275 and 536231_5_peg_761) or (536231_5_peg_2316 and 536231_5_peg_660) or 536231_5_peg_2827 or (536231_5_peg_3888 and 536231_5_peg_3889 and 536231_5_peg_3926) or 536231_5_peg_652 | -
Xylose isomerase | Aldehydo-D-xylose ⇌ D-xylulose | cytosol | 5.3.1.5 | - | -
Xylulokinase | ATP-energy + D-xylulose → ADP + H+ + D-xylulose 5-phosphate(2-) | cytosol | 2.7.1.17 | 536231_5_peg_2695 | -
Sucrose hydrolyzing enzyme | H2O + Sucrose → D-Fructose + D-glucose | cytosol | 2.4.1.10, 2.4.1.4, 2.4.1.9 | 536231_5_peg_1239 or 536231_5_peg_342 | -
Alcohol dehydrogenase (glycerol) | D-Glyceraldehyde + H+ + NADH ⇌ Glycerol + NAD+ | cytosol | 1.1.1.21, 1.1.1.72 | 536231_5_peg_3018 | -
Glycerol dehydrogenase | Glycerol + NAD+ → Glycerone + H+ + NADH | cytosol | 1.1.1.6 | 536231_5_peg_460 | -
Glycerol Kinase | ATP-energy + Glycerol → ADP + Glycerol 3-phosphate + H+ | cytosol | 2.7.1.30 | 536231_5_peg_1746 | -
Glycerol-3-phosphate dehydrogenase (NADP) | Glycerol 3-phosphate + NADP+ → Dihydroxyacetone phosphate + H+ + NADPH | cytosol | 1.1.1.94 | 536231_5_peg_3503 and 536231_5_peg_3504 | -
L-fuculose 1-phosphate aldolase | L-Fucose 1-phosphate ⇌ Dihydroxyacetone phosphate + (S)-lactaldehyde | cytosol | 4.1.2.17 | 536231_5_peg_2445 | -
Lacaldehyde reductase (S-propane-1,2-diol forming) | H+ + (S)-lactaldehyde + NADH ⇌ (S)-propane-1,2-diol + NAD+ | cytosol | 1.1.1.77 | 536231_5_peg_2665 | -
Phosphopentomutase | Alpha-D-ribose 1-phosphate ⇌ Alpha-D-ribose 5-phosphate | cytosol | 5.4.2, 5.4.2.2, 5.4.2.7 | 536231_5_peg_2248 | -
UDPglucose 4-Epimerase | UDPglucose ⇌ UDP-D-galactose(2-) | cytosol | 5.1.3.2 | 536231_5_peg_1334 or (536231_5_peg_1348 and 536231_5_peg_1986) or 536231_5_peg_1381 or 536231_5_peg_3390 or 536231_5_peg_883 | -
UDPglucose-Hexose-1-Phosphate Uridylyltransferase | D-galactopyranose 1-phosphate + UDPglucose ⇌ D-Glucose 1-phosphate + UDP-D-galactose(2-) | cytosol | 2.7.7.12 | - | -
N-Acetylglucosamine-6-Phosphate Deacetylase | N-acetyl-D-glucosamine 6-phosphate(2-) + H2O → Acetate + D-Glucosamine 6-phosphate | cytosol | 3.5.1.25 | 536231_5_peg_2027 | -
Glucosamine-6-Phosphate Deaminase | D-Glucosamine 6-phosphate + H2O → D-Fructose 6-phosphate + Ammonium | cytosol | 3.5.99.6 | 536231_5_peg_2028 | -
Altronate hydrolase | D-Altronate → 2-Dehydro-3-deoxy-D-gluconate + H2O | cytosol | 4.2.1.7 | 536231_5_peg_788 | -
2-dehydro-3-deoxygluconokinase | 2-Dehydro-3-deoxy-D-gluconate + ATP-energy → 2-Dehydro-3-deoxy-D-gluconate 6-phosphate + ADP + H+ | cytosol | 2.7.1.178, 2.7.1.45 | 536231_5_peg_685 | -
Glucuronate isomerase (D-glucuronate) | D-glucuronate ⇌ D-Fructuronate | cytosol | 5.3.1.12 | 536231_5_peg_785 | -
Mannonate oxidoreductase | D-Mannonate + NAD+ ⇌ D-Fructuronate + H+ + NADH | cytosol | 1.1.1.57 | 536231_5_peg_1270 or (536231_5_peg_1430 and 536231_5_peg_1431) | -
Glucuronate isomerase (D-galacturonate) | D-Galacturonate ⇌ D-Tagaturonate | cytosol | 5.3.1.12 | 536231_5_peg_785 | -
Tagaturonate reductase | D-Altronate + NAD+ ⇌ H+ + NADH + D-Tagaturonate | cytosol | 1.1.1.58 | 536231_5_peg_787 | -
3-hydroxyadipyl-CoA dehydrogenase (NADH) | (3S)-3-Hydroxyadipyl-CoA + NAD+ → H+ + NADH + 3-Oxo-Adipoyl CoA | cytosol | 1.1.1.157, 1.1.1.35 | 536231_5_peg_36 | -
D-mannonate hydrolyase | D-Mannonate → 2-Dehydro-3-deoxy-D-gluconate + H2O | cytosol | 4.2.1.8 | 536231_5_peg_1269 or 536231_5_peg_1437 | -
2-Oxobutanoate formate lyase | 2-Oxobutanoate + CoA → Formate + Propionyl-CoA | cytosol | 2.3.1, 2.3.1.54 | 536231_5_peg_1108 | -
Phosphate acetyltransferase | phosphate + Propionyl-CoA → CoA + Propanoyl phosphate | cytosol | 2.3.1.222, 2.3.1.8 | 536231_5_peg_3216 | -
Propionate kinase | ADP + Propanoyl phosphate ⇌ ATP-energy + Propionate | cytosol | 2.7.2.15 | 536231_5_peg_3056 | -
Hexokinase (D-Mannose:ATP) | ATP-energy + D-Mannose → ADP + H+ + D-Mannose 6-phosphate | cytosol | 2.7.1.1, 2.7.1.7 | - | -
Fructose-1-phosphate kinase | ATP-energy + D-Fructose 1-phosphate → ADP + D-Fructose 1,6-bisphosphate + H+ | cytosol | 2.7.1.56 | 536231_5_peg_264 | -
Phosphofructokinase | ATP-energy + D-Tagatose 6-phosphate → ADP + H+ + D-Tagatose 1,6-biphosphate | cytosol | 2.7.1.11, 2.7.1.144, 2.7.1.56 | 536231_5_peg_1155 or 536231_5_peg_264 or 536231_5_peg_3208 or 536231_5_peg_339 | -
Phosphoglycolate Phosphatase | 2-phosphonatoglycolate(3-) + H2O → Glycolate + phosphate | cytosol | 3.1.3.18 | 536231_5_peg_2054 or 536231_5_peg_2544 | -
L(+)-tartrate dehydratase | L-tartrate → H2O + Oxaloacetate | cytosol | 4.2.1.32 | (536231_5_peg_1175 and 536231_5_peg_1176) or 536231_5_peg_2323 | -
Maltodextrin Glucosidase (Maltotriose) | H2O + Maltotriose → D-glucose + Maltose | cytosol | 3.2.1.20 | 536231_5_peg_1239 or 536231_5_peg_342 | -
Amylomaltase (maltotriose) | Maltose + Maltotriose → D-glucose + Maltotetraose | cytosol | 2.4.1.25 | 536231_5_peg_3408 or 536231_5_peg_738 | -
Amylomaltase (maltotetraose) | Maltose + Maltotetraose → D-glucose + Maltopentaose | cytosol | 2.4.1.25 | 536231_5_peg_3408 or 536231_5_peg_738 | -
Amylomaltase (maltopentaose) | Maltose + Maltopentaose → D-glucose + Maltohexaose | cytosol | 2.4.1.25 | 536231_5_peg_3408 or 536231_5_peg_738 | -
Amylomaltase (maltohexaose) | Maltose + Maltohexaose → D-glucose + Maltoheptaose | cytosol | 2.4.1.25 | 536231_5_peg_3408 or 536231_5_peg_738 | -
Maltodextrin glucosidase (maltoheptaose) | H2O + Maltoheptaose → D-glucose + Maltohexaose | cytosol | 3.2.1.20 | 536231_5_peg_1239 or 536231_5_peg_342 | -
Maltodextrin glucosidase (maltohexaose) | H2O + Maltohexaose → D-glucose + Maltopentaose | cytosol | 3.2.1.20 | 536231_5_peg_1239 or 536231_5_peg_342 | -
Maltodextrin glucosidase (maltopentaose) | H2O + Maltopentaose → D-glucose + Maltotetraose | cytosol | 3.2.1.20, 3.2.1.74 | 536231_5_peg_1239 or 536231_5_peg_342 | -
Maltodextrin glucosidase (maltotetraose) | H2O + Maltotetraose → D-glucose + Maltotriose | cytosol | - | 536231_5_peg_1239 or 536231_5_peg_342 | -